One subsystem of AGORA2 Pseudomonas aeruginosa PA21 ST175, a genome-scale metabolic model of Pseudomonas aeruginosa PA21 ST175, version 2.01: 14 reactions and 29 genes.
Reactions are grouped by the subsystem they have in other AGORA2 strains.

reaction | equation | compartment | EC | gene rule | PMID
acyl-CoA dehydrogenase (hexanoyl-CoA) | H+ + trans-Hex-2-enoyl-CoA + NADH <-> Hexanoyl-CoA (n-C6:0CoA) + NAD+ | cytoplasm | 1.3.8.1 | H123_RS30105 or H123_RS16040 or H123_RS24540 or H123_RS07120 or H123_RS14855 | -
(R)-3-Hydroxybutanoate:NAD+ oxidoreductase | (R)-3-hydroxybutyrate + NAD+ <-> Acetoacetate + H+ + NADH | cytoplasm | 1.1.1.30 | H123_RS30045 or WP_003100413.1 | -
R R butanediol dehydrogenase | R R 2 3 Butanediol + NAD+ <-> (R)-Acetoin + H+ + NADH | cytoplasm | 1.1.1.4 | H123_RS27595 | -
acetoin dehydrogenase complex | (R)-Acetoin + CoA + NAD+ <-> Acetaldehyde + Acetyl-CoA + H+ + NADH | cytoplasm | 2.3.1.190 | unknown gene and H123_RS27580 and H123_RS27585 and H123_RS27590 | -
Acetyl-CoA:butyrate-CoA transferase | Acetyl-CoA + Butyrate -> Acetate + Butanoyl-CoA | cytoplasm | 2.8.3.8 | - | -
acyl-CoA dehydrogenase (butanoyl-CoA) | crotonoyl-CoA(4-) + H+ + NADH <-> Butanoyl-CoA + NAD+ | cytoplasm | 1.3.8.1 | H123_RS14855 or H123_RS30105 or H123_RS24540 or H123_RS16040 or H123_RS07120 or H123_RS09435 or H123_RS07610 or H123_RS11900 or H123_RS17835 or WP_003114543.1 or H123_RS18400 | -
acyl-CoA dehydrogenase (butanoyl-CoA) | Butanoyl-CoA + FAD -> crotonoyl-CoA(4-) + FADH2 | cytoplasm | - | - | -
glutaryl-CoA dehydrogenase | FAD + glutaryl-CoA(5-) + H+ -> crotonoyl-CoA(4-) + CO2 + FADH2 | cytoplasm | 1.3.8.6 | WP_003084682.1 or H123_RS13465 | -
Hydroxymethylglutaryl-CoA lyase | Hydroxymethylglutaryl-CoA -> Acetoacetate + Acetyl-CoA | cytoplasm | 4.1.3.4 | H123_RS30085 or WP_003100393.1 | -
acetoacetyl-CoA reductase reversible | Acetoacetyl-CoA + H+ + NADPH -> (S)-3-hydroxybutanoyl-CoA(4-) + NADP+ | cytoplasm | - | H123_RS07595 or H123_RS30295 or WP_003106031.1 or H123_RS07595 or H123_RS30295 or WP_003106031.1 | -
(S)-3-Hydroxybutanoyl-coa[c] 3-epimerase | (S)-3-hydroxybutanoyl-CoA(4-) <-> (R)-3-hydroxybutanoyl-CoA(4-) | cytoplasm | 5.1.2.3 | H123_RS23935 or H123_RS08150 or H123_RS10505 or H123_RS23935 or H123_RS08150 or H123_RS10505 | -
(S,S)-Butane-2,3-diol:NAD+ oxidoreductase | (S,S)-2,3-Butanediol + NAD+ <-> (S)-Acetoin + H+ + NADH | cytoplasm | 1.1.1.76 | H123_RS27595 | -
succinate-semialdehyde dehydrogenase (NAD), reversible | H2O + NAD+ + Succinic semialdehyde <-> 2 H+ + NADH + Succinate | cytoplasm | 1.2.1.16, 1.2.1.24 | H123_RS10275 or WP_003106449.1 | -
succinate-semialdehyde dehydrogenase (NADP), reversible | H2O + NADP+ + Succinic semialdehyde <-> 2 H+ + NADPH + Succinate | cytoplasm | 1.2.1.16 | H123_RS10275 | -

Subsystem: Butanoate metabolism